Pathway: Carbon metabolism - Prevotella dentalis
KEGG pathway pdt01200
Organism: Prevotella dentalis (Prokaryotes > Bacteria > Bacteroidota > Prevotella)
Projected from a reference pathway through KEGG orthologs, so not all of it need apply to this organism.
Class: Pathway map

Glycine cleavage system (module M00621, complete in this genome)
Step 1: Glycine + Lipoylprotein <=> [Protein]-S8-aminomethyldihydrolipoyllysine + CO2 (R03425, EC 1.4.4.2). Catalysed by glycine cleavage system P protein (glycine dehydrogenase) subunit 1: Prede_1943; glycine cleavage system P protein (glycine dehydrogenase) subunit 2: Prede_1944.
Step 2: [Protein]-S8-aminomethyldihydrolipoyllysine + Tetrahydrofolate <=> Dihydrolipoylprotein + 5,10-Methylenetetrahydrofolate + Ammonia (R04125, EC 2.1.2.10). Catalysed by glycine cleavage system T protein (aminomethyltransferase): Prede_1941.
Step 3: Dihydrolipoylprotein => Lipoylprotein. Dihydrolipoylprotein + NAD+ <=> Lipoylprotein + NADH + H+ (R03815, EC 1.8.1.4). Catalysed by dihydrolipoyl dehydrogenase: Prede_1945.
Step 4: From the substrate of step 2: Glycine + Tetrahydrofolate => Ammonia + 5,10-Methylenetetrahydrofolate. Glycine + Tetrahydrofolate + NAD+ <=> 5,10-Methylenetetrahydrofolate + Ammonia + CO2 + NADH + H+ (R01221, EC 1.4.1.27). Catalysed by glycine cleavage system P protein (glycine dehydrogenase) subunit 1: Prede_1943; glycine cleavage system P protein (glycine dehydrogenase) subunit 2: Prede_1944; dihydrolipoyl dehydrogenase: Prede_1945; glycine cleavage system T protein (aminomethyltransferase): Prede_1941; glycine cleavage system H protein: Prede_1942.

Serine biosynthesis, glycerate-3P => serine (module M00020, complete in this genome)
Step 1: 3-Phospho-D-glycerate => 3-Phosphonooxypyruvate. 3-Phospho-D-glycerate + NAD+ <=> 3-Phosphonooxypyruvate + NADH + H+ (R01513, EC 1.1.1.95). Catalysed by D-3-phosphoglycerate dehydrogenase / 2-oxoglutarate reductase: Prede_0569.
Step 2: 3-Phosphonooxypyruvate => O-Phospho-L-serine. O-Phospho-L-serine + 2-Oxoglutarate <=> 3-Phosphonooxypyruvate + L-Glutamate (R04173, EC 2.6.1.52). Catalysed by phosphoserine aminotransferase: Prede_0570.
Step 3: O-Phospho-L-serine => L-Serine. O-Phospho-L-serine + H2O <=> L-Serine + Orthophosphate (R00582, EC 3.1.3.3). Catalysed by phosphoserine phosphatase: Prede_0517.

Citrate cycle, first carbon oxidation, oxaloacetate => 2-oxoglutarate (module M00010, complete in this genome)
Step 1: Oxaloacetate + Acetyl-CoA <=> Citrate. Citrate + CoA <=> Acetyl-CoA + H2O + Oxaloacetate (R00351, EC 2.3.3.1). Catalysed by citrate synthase: Prede_2250.
Step 2: Citrate => Isocitrate. Citrate <=> cis-Aconitate + H2O (R01325, EC 4.2.1.3). Catalysed by aconitate hydratase: Prede_2249. Then: Isocitrate <=> cis-Aconitate + H2O (R01900, EC 4.2.1.3). Catalysed by aconitate hydratase: Prede_2249. Alternatively: Citrate <=> Isocitrate (R01324, EC 4.2.1.3). Catalysed by aconitate hydratase: Prede_2249.
Step 3: Isocitrate => 2-Oxoglutarate. Isocitrate + NADP+ <=> Oxalosuccinate + NADPH + H+ (R01899, EC 1.1.1.42). Catalysed by isocitrate dehydrogenase: Prede_1103. Then: Oxalosuccinate <=> 2-Oxoglutarate + CO2 (R00268, EC 1.1.1.42). Catalysed by isocitrate dehydrogenase: Prede_1103. Alternatively: Isocitrate + NADP+ <=> 2-Oxoglutarate + CO2 + NADPH + H+ (R00267, EC 1.1.1.42). Catalysed by isocitrate dehydrogenase: Prede_1103.

Pyruvate oxidation, pyruvate => acetyl-CoA (module M00307, complete in this genome)
Step 1: Pyruvate + Thiamin diphosphate => 2-(alpha-Hydroxyethyl)thiamine diphosphate. Reaction R00014. No gene is listed for this step.
Step 2: 2-(alpha-Hydroxyethyl)thiamine diphosphate + Enzyme N6-(lipoyl)lysine => [Dihydrolipoyllysine-residue acetyltransferase] S-acetyldihydrolipoyllysine + Thiamin diphosphate. Reaction R03270. No gene is listed for this step.
Step 3: [Dihydrolipoyllysine-residue acetyltransferase] S-acetyldihydrolipoyllysine => Acetyl-CoA + Enzyme N6-(dihydrolipoyl)lysine. Reaction R02569. No gene is listed for this step.
* Alternative to steps 1-3: Pyruvate => Acetyl-CoA. Pyruvate + CoA + NAD+ <=> Acetyl-CoA + CO2 + NADH + H+ (R00209, EC 1.2.1.104). Catalysed by dihydrolipoyl dehydrogenase: Prede_1945. Alternatively: 2 Reduced ferredoxin + Acetyl-CoA + CO2 + 2 H+ <=> 2 Oxidized ferredoxin + Pyruvate + CoA (R01196, EC 1.2.7.1, 1.2.7.11). Catalysed by 2-oxoglutarate/2-oxoacid ferredoxin oxidoreductase subunit alpha: Prede_1278; 2-oxoglutarate/2-oxoacid ferredoxin oxidoreductase subunit beta: Prede_1279; pyruvate-ferredoxin/flavodoxin oxidoreductase: Prede_0807. Alternatively: Pyruvate + CoA + Oxidized flavodoxin <=> Acetyl-CoA + CO2 + Reduced flavodoxin (R10866, EC 1.2.8.1). Catalysed by pyruvate-ferredoxin/flavodoxin oxidoreductase: Prede_0807.
Step 4: Enzyme N6-(dihydrolipoyl)lysine => Enzyme N6-(lipoyl)lysine. Enzyme N6-(dihydrolipoyl)lysine + NAD+ <=> Enzyme N6-(lipoyl)lysine + NADH + H+ (R07618, EC 1.8.1.4). Catalysed by dihydrolipoyl dehydrogenase: Prede_1945.

Cysteine biosynthesis, serine => cysteine (module M00021, complete in this genome)
Step 1: L-Serine => O-Acetyl-L-serine. L-Serine + Acetyl-CoA <=> O-Acetyl-L-serine + CoA (R00586, EC 2.3.1.30). Catalysed by serine O-acetyltransferase: Prede_1100, Prede_1701, Prede_2112.
Step 2: O-Acetyl-L-serine + Hydrogen sulfide => L-Cysteine. O-Acetyl-L-serine + Hydrogen sulfide <=> L-Cysteine + Acetate (R00897, EC 2.5.1.47). Catalysed by cysteine synthase: Prede_0975.

Phosphate acetyltransferase-acetate kinase pathway, acetyl-CoA => acetate (module M00579, complete in this genome)
Step 1: Acetyl-CoA <=> Acetyl phosphate. Acetyl-CoA + Orthophosphate <=> CoA + Acetyl phosphate (R00230, EC 2.3.1.8). Catalysed by phosphate acetyltransferase: Prede_0133.
Step 2: Acetyl phosphate <=> Acetate. ATP + Acetate <=> ADP + Acetyl phosphate (R00315, EC 2.7.2.1). Catalysed by acetate kinase: Prede_0134.

CAM (Crassulacean acid metabolism), light (module M00169, complete in this genome)
Step 1: (S)-Malate <=> Pyruvate + CO2. (S)-Malate + NADP+ <=> Pyruvate + CO2 + NADPH + H+ (R00216, EC 1.1.1.40). Catalysed by malate dehydrogenase (oxaloacetate-decarboxylating)(NADP+): Prede_0531.
Step 2: Pyruvate => Phosphoenolpyruvate. ATP + Pyruvate + Orthophosphate <=> AMP + Phosphoenolpyruvate + Diphosphate (R00206, EC 2.7.9.1). Catalysed by pyruvate, orthophosphate dikinase: Prede_0485.

Glycolysis (Embden-Meyerhof pathway), glucose => pyruvate (module M00001, partly present)
Step 1: alpha-D-Glucose => alpha-D-Glucose 6-phosphate. ATP + alpha-D-Glucose <=> ADP + alpha-D-Glucose 6-phosphate (R01786, EC 2.7.1.2). Catalysed by glucokinase: Prede_1313, Prede_2046.
Step 2: alpha-D-Glucose 6-phosphate <=> D-Fructose 6-phosphate (R13199, EC 5.3.1.9). Catalysed by glucose-6-phosphate isomerase: Prede_1513.
Step 3: D-Fructose 6-phosphate => D-Fructose 1,6-bisphosphate. ATP + D-Fructose 6-phosphate <=> ADP + D-Fructose 1,6-bisphosphate (R00756, EC 2.7.1.11). Catalysed by 6-phosphofructokinase 1: Prede_2642.
Step 4: D-Fructose 1,6-bisphosphate <=> Glycerone phosphate + D-Glyceraldehyde 3-phosphate (R01068, EC 4.1.2.13). Catalysed by fructose-bisphosphate aldolase, class II: Prede_0276.
Step 5: Glycerone phosphate <=> D-Glyceraldehyde 3-phosphate. Reaction R01015. No gene is listed for this step.
Step 6: D-Glyceraldehyde 3-phosphate <=> 3-Phospho-D-glyceroyl phosphate. D-Glyceraldehyde 3-phosphate + Orthophosphate + NAD+ <=> 3-Phospho-D-glyceroyl phosphate + NADH + H+ (R01061, EC 1.2.1.12). Catalysed by glyceraldehyde 3-phosphate dehydrogenase (phosphorylating): Prede_2155.
Step 7: 3-Phospho-D-glyceroyl phosphate <=> 3-Phospho-D-glycerate. ATP + 3-Phospho-D-glycerate <=> ADP + 3-Phospho-D-glyceroyl phosphate (R01512, EC 2.7.2.3). Catalysed by phosphoglycerate kinase: Prede_0400.
Step 8: 3-Phospho-D-glycerate <=> 2-Phospho-D-glycerate. 2-Phospho-D-glycerate <=> 3-Phospho-D-glycerate (R01518, EC 5.4.2.11, 5.4.2.12). Catalysed by 2,3-bisphosphoglycerate-independent phosphoglycerate mutase: Prede_0083; 2,3-bisphosphoglycerate-dependent phosphoglycerate mutase: Prede_0342; 2,3-bisphosphoglycerate-independent phosphoglycerate mutase: Prede_2298.
Step 9: 2-Phospho-D-glycerate <=> Phosphoenolpyruvate. 2-Phospho-D-glycerate <=> Phosphoenolpyruvate + H2O (R00658, EC 4.2.1.11). Catalysed by enolase 1/2/3: Prede_0704.
Step 10: Phosphoenolpyruvate => Pyruvate. ATP + Pyruvate <=> ADP + Phosphoenolpyruvate (R00200, EC 2.7.1.40). Catalysed by pyruvate kinase: Prede_2293.

Reductive citrate cycle (Arnon-Buchanan cycle) (module M00173, partly present)
Step 1: Acetyl-CoA <=> Pyruvate. Reaction R01196 (Prede_1278, Prede_1279, Prede_0807), as in the alternative to steps 1-3 of module M00307. Alternatively: Reaction R10866 (Prede_0807), as in the alternative to steps 1-3 of module M00307.
Step 2: Pyruvate => Phosphoenolpyruvate. Reaction R00206 (Prede_0485), as in step 2 of module M00169.
Step 3: Phosphoenolpyruvate => Oxaloacetate. Reaction R00345. No gene is listed for this step.
* Alternative to steps 2-3: Pyruvate => Oxaloacetate. ATP + Pyruvate + HCO3- <=> ADP + Orthophosphate + Oxaloacetate (R00344, EC 6.4.1.1). Catalysed by pyruvate carboxylase subunit B: Prede_1608.
Step 4: Oxaloacetate <=> (S)-Malate. (S)-Malate + NAD+ <=> Oxaloacetate + NADH + H+ (R00342, EC 1.1.1.37). Catalysed by malate dehydrogenase: Prede_0197.
Step 5: (S)-Malate <=> Fumarate. (S)-Malate <=> Fumarate + H2O (R01082, EC 4.2.1.2). Catalysed by fumarate hydratase, class I: Prede_1530.
Step 6: Fumarate <=> Succinate. Quinone + Succinate <=> Hydroquinone + Fumarate (R02164, EC 1.3.5.1). Catalysed by succinate dehydrogenase flavoprotein subunit: Prede_1464; succinate dehydrogenase iron-sulfur subunit: Prede_1465; succinate dehydrogenase cytochrome b subunit: Prede_1463.
Step 7: Succinate <=> Succinyl-CoA. Reaction R00405. No gene is listed for this step.
Step 8: Succinyl-CoA <=> 2-Oxoglutarate. 2 Reduced ferredoxin + Succinyl-CoA + CO2 + 2 H+ <=> 2 Oxidized ferredoxin + 2-Oxoglutarate + CoA (R01197, EC 1.2.7.11, 1.2.7.3). Catalysed by 2-oxoglutarate/2-oxoacid ferredoxin oxidoreductase subunit alpha: Prede_1278; 2-oxoglutarate/2-oxoacid ferredoxin oxidoreductase subunit beta: Prede_1279.
Step 9: 2-Oxoglutarate <=> Isocitrate. Reaction R00267 (Prede_1103), as in step 3 of module M00010.
Step 10: Isocitrate => cis-Aconitate. Reaction R01900 (Prede_2249), as in step 2 of module M00010.
Step 11: cis-Aconitate => Citrate. Reaction R01325 (Prede_2249), as in step 2 of module M00010.
Step 12: Citrate => (3S)-Citryl-CoA. Reaction R01322. No gene is listed for this step.
Step 13: (3S)-Citryl-CoA => Oxaloacetate + Acetyl-CoA. Reaction R00354. No gene is listed for this step.

Reductive pentose phosphate cycle (Calvin cycle) (module M00165, partly present)
Step 1: CO2 + D-Ribulose 1,5-bisphosphate => 3-Phospho-D-glycerate. Reaction R00024. No gene is listed for this step.
Step 2: 3-Phospho-D-glycerate <=> 3-Phospho-D-glyceroyl phosphate. Reaction R01512 (Prede_0400), as in step 7 of module M00001.
Step 3: 3-Phospho-D-glyceroyl phosphate <=> D-Glyceraldehyde 3-phosphate. Reaction R01061 (Prede_2155), as in step 6 of module M00001.
Step 4: D-Glyceraldehyde 3-phosphate <=> Glycerone phosphate. Reaction R01015. No gene is listed for this step.
Step 5: D-Glyceraldehyde 3-phosphate + Glycerone phosphate <=> D-Fructose 1,6-bisphosphate. Reaction R01068 (Prede_0276), as in step 4 of module M00001.
Step 6: D-Fructose 1,6-bisphosphate => D-Fructose 6-phosphate. Reaction R00762. No gene is listed for this step.
Step 7: D-Fructose 6-phosphate + D-Glyceraldehyde 3-phosphate <=> D-Erythrose 4-phosphate + D-Xylulose 5-phosphate (R01067, EC 2.2.1.1). Catalysed by transketolase: Prede_1738.
Step 8: D-Erythrose 4-phosphate + Glycerone phosphate => Sedoheptulose 1,7-bisphosphate. Sedoheptulose 1,7-bisphosphate <=> Glycerone phosphate + D-Erythrose 4-phosphate (R01829, EC 4.1.2.13). Catalysed by fructose-bisphosphate aldolase, class II: Prede_0276.
Step 9: From the product of step 7: D-Erythrose 4-phosphate + D-Fructose 6-phosphate <=> Sedoheptulose 7-phosphate + D-Glyceraldehyde 3-phosphate. Reaction R08575. No gene is listed for this step.
Step 10: From the product of step 8: Sedoheptulose 1,7-bisphosphate => Sedoheptulose 7-phosphate. Reaction R01845. No gene is listed for this step.
Step 11: Sedoheptulose 7-phosphate + D-Glyceraldehyde 3-phosphate <=> D-Ribose 5-phosphate + D-Xylulose 5-phosphate (R01641, EC 2.2.1.1). Catalysed by transketolase: Prede_1738.
Step 12: D-Ribose 5-phosphate <=> D-Ribulose 5-phosphate (R01056, EC 5.3.1.6). Catalysed by ribose 5-phosphate isomerase B: Prede_1739.
Step 13: From the product of step 11: D-Xylulose 5-phosphate <=> D-Ribulose 5-phosphate. D-Ribulose 5-phosphate <=> D-Xylulose 5-phosphate (R01529, EC 5.1.3.1). Catalysed by ribulose-phosphate 3-epimerase: Prede_2151.
Step 14: D-Ribulose 5-phosphate => D-Ribulose 1,5-bisphosphate. Reaction R01523. No gene is listed for this step.

Semi-phosphorylative Entner-Doudoroff pathway, gluconate => glycerate-3P (module M00308, partly present)
Step 1: D-Gluconic acid => 2-Dehydro-3-deoxy-D-gluconate. Reaction R01538. No gene is listed for this step.
Step 2: 2-Dehydro-3-deoxy-D-gluconate => 2-Dehydro-3-deoxy-6-phospho-D-gluconate. ATP + 2-Dehydro-3-deoxy-D-gluconate <=> ADP + 2-Dehydro-3-deoxy-6-phospho-D-gluconate (R01541, EC 2.7.1.45). Catalysed by 2-dehydro-3-deoxygluconokinase: Prede_0135, Prede_1872.
Step 3: 2-Dehydro-3-deoxy-6-phospho-D-gluconate <=> D-Glyceraldehyde 3-phosphate + Pyruvate (R05605, EC 4.1.2.14). Catalysed by 2-dehydro-3-deoxyphosphogluconate aldolase / (4S)-4-hydroxy-2-oxoglutarate aldolase: Prede_1871.
Step 4: D-Glyceraldehyde 3-phosphate <=> 3-Phospho-D-glyceroyl phosphate. Reaction R01061 (Prede_2155), as in step 6 of module M00001.
Step 5: 3-Phospho-D-glyceroyl phosphate <=> 3-Phospho-D-glycerate. Reaction R01512 (Prede_0400), as in step 7 of module M00001.

Further reactions
* Glycine => L-Serine. 5,10-Methylenetetrahydrofolate + Glycine + H2O <=> Tetrahydrofolate + L-Serine (R00945, EC 2.1.2.1). Catalysed by glycine hydroxymethyltransferase: Prede_0759.
* Hydroxypyruvate => D-Glycerate. D-Glycerate + NAD+ <=> Hydroxypyruvate + NADH + H+ (R01388, EC 1.1.1.29). Catalysed by glycerate dehydrogenase: Prede_0543.
* Acetate => Acetyl-CoA. ATP + Acetate + CoA <=> AMP + Diphosphate + Acetyl-CoA (R00235, EC 6.2.1.1). Catalysed by acetyl-CoA synthetase: Prede_0152.
* Formate + Tetrahydrofolate => 10-Formyltetrahydrofolate. Tetrahydrofolate + Formate + ATP <=> ADP + Orthophosphate + 10-Formyltetrahydrofolate (R00943, EC 6.3.4.3). Catalysed by formate--tetrahydrofolate ligase: Prede_0959.
* 10-Formyltetrahydrofolate => 5,10-Methenyltetrahydrofolate. 5,10-Methenyltetrahydrofolate + H2O <=> 10-Formyltetrahydrofolate + H+ (R01655, EC 3.5.4.9). Catalysed by methylenetetrahydrofolate dehydrogenase (NADP+) / methenyltetrahydrofolate cyclohydrolase: Prede_0820.
* 5,10-Methenyltetrahydrofolate => 5,10-Methylenetetrahydrofolate. 5,10-Methylenetetrahydrofolate + NADP+ <=> 5,10-Methenyltetrahydrofolate + NADPH (R01220, EC 1.5.1.5). Catalysed by methylenetetrahydrofolate dehydrogenase (NADP+) / methenyltetrahydrofolate cyclohydrolase: Prede_0820.
* 5,10-Methylenetetrahydrofolate => 5-Methyltetrahydrofolate. 5-Methyltetrahydrofolate + NAD+ <=> 5,10-Methylenetetrahydrofolate + NADH + H+ (R07168, EC 1.5.1.54). Catalysed by methylenetetrahydrofolate reductase (NADH): Prede_0311.
* Oxaloacetate => Phosphoenolpyruvate. ATP + Oxaloacetate <=> ADP + Phosphoenolpyruvate + CO2 (R00341, EC 4.1.1.49). Catalysed by phosphoenolpyruvate carboxykinase (ATP): Prede_1281.
* D-Ribose 5-phosphate <=> 5-Phospho-alpha-D-ribose 1-diphosphate. ATP + D-Ribose 5-phosphate <=> AMP + 5-Phospho-alpha-D-ribose 1-diphosphate (R01049, EC 2.7.6.1). Catalysed by ribose-phosphate pyrophosphokinase: Prede_0414.
* 2-Oxoglutarate => Succinyl-CoA. 2-Oxoglutarate + CoA + NAD+ <=> Succinyl-CoA + CO2 + NADH + H+ (R08549, EC 1.2.1.105). Catalysed by dihydrolipoyl dehydrogenase: Prede_1945.
* alpha-D-Glucose 6-phosphate <=> beta-D-Fructose 6-phosphate (R02740, EC 5.3.1.9). Catalysed by glucose-6-phosphate isomerase: Prede_1513.
* L-Serine => Ammonia + Pyruvate. L-Serine <=> Pyruvate + Ammonia (R00220, EC 4.3.1.17). Catalysed by L-serine dehydratase: Prede_0918.

Modules complete in this genome
* Serine biosynthesis, glycerate-3P => serine (M00020)
* Cysteine biosynthesis, serine => cysteine (M00021)
* Citrate cycle, first carbon oxidation, oxaloacetate => 2-oxoglutarate (M00010)
* PRPP biosynthesis, ribose-5P => PRPP (M00005)
* Glycine cleavage system (M00621)
* Phosphate acetyltransferase-acetate kinase pathway, acetyl-CoA => acetate (M00579)
* Pyruvate oxidation, pyruvate => acetyl-CoA (M00307)
* CAM (Crassulacean acid metabolism), light (M00169)
